34062.3 (emmamglass/ProbioticsAndWomensHealth): Drug metabolism - other enzymes
Organism: Faucicola osloensis
8 reactions and 4 genes.
The model file names no subsystems; reactions are grouped by the subsystem or pathway that their identifiers have in BiGG, VMH, KEGG or MetaCyc, so a group may be only a fragment of its pathway.
Gene identifiers with a prefix, such as mos:AXE82_01600, appear to be sequence matches in KEGG and can belong to other species.

- 6-Methylmercaptopurine + PRPP ⇌ 6-Methylthioinosine-5'-monophosphate + PPi + H+ in the cytosol. 6-Methylthiopurine 5'-Monophosphate Ribonucleotide:Diphosphate Phospho-D-Ribosyltransferase (EC 2.4.2.8), encoded by mos:AXE82_01600.
- S-Adenosyl-L-methionine + 6-Thioinosine 5'-monophosphate ⇌ S-Adenosyl-homocysteine + H+ + 6-Methylthioinosine-5'-monophosphate in the cytosol. S-Adenosyl-L-Methionine:6-Thioinosine 5'-Monophosphate S-Methyltransferase (EC 2.1.1.67), encoded by axy:AXYL_04870.
- S-Adenosyl-L-methionine + 6-Thioguanosine monophosphate ⇌ 6-Methylthioguanosine monophosphate + S-Adenosyl-homocysteine + H+ in the cytosol. S-Adenosyl-L-Methionine:6-Thioguanosine Monophosphate S-Methyltransferase (EC 2.1.1.67), encoded by axy:AXYL_04870.
- Mercaptopurine + PRPP ⇌ 6-Thioinosine 5'-monophosphate + PPi + H+ in the cytosol. 6-Thioinosine 5'-Monophosphate:Diphosphate Phospho-D-Ribosyltransferase (EC 2.4.2.8), encoded by mos:AXE82_01600.
- 6-Thioinosine 5'-monophosphate + H2O + NAD ⇌ 6-Thioxanthine 5'-monophosphate + NADH + H+ in the cytosol. 6-thioinosine 5'-monophosphate:NAD+ oxidoreductase (EC 1.1.1.205), encoded by mos:AXE82_00840.
- H2O + ATP + L-Glutamine + 6-Thioxanthine 5'-monophosphate ⇌ 6-Thioguanosine monophosphate + PPi + AMP + L-Glutamate + 3 H+ in the cytosol. 6-Thioxanthine 5'-Monophosphate:L-Glutamine Amido-Ligase (Amp-Forming) (EC 6.3.5.2), encoded by mos:AXE82_07125.
- Thioguanine + PRPP ⇌ PPi + H+ + 6-Thioguanosine monophosphate in the cytosol. 6-Thioguanosine Monophosphate:Diphosphate Phospho-D-Ribosyltransferase (EC 2.4.2.8), encoded by mos:AXE82_01600.
- Thiopurine + S-Adenosyl-L-methionine → Thiopurine S-methylether + S-Adenosyl-homocysteine + H+ in the cytosol. S-Adenosyl-L-methionine:thiopurine S-methyltransferase (EC 2.1.1.67), encoded by axy:AXYL_04870.